UDP-N-acetylmuramoyl-pentapeptide biosynthesis I (meso-diaminopimelate containing) in Streptococcus gordonii str. Challis substr. CH1
Subsystem of Generated by homology with MetaCyc database (JunGeng/Microbiota-D3), a genome-scale metabolic model of Streptococcus gordonii str. Challis substr. CH1. It holds 6 reactions and 7 genes.

1. glutamate racemase (GLUTRACE-RXN), EC 5.1.1.3
   L-glutamate <=> D-glutamate  (system)
   Genes: WP_012130733.1

2. UDP-N-acetylmuramoylalanine--D-glutamate ligase;UDP-N-acetylmuramoyl-L-alaninemdashD-glutamate ligase (UDP-NACMURALA-GLU-LIG-RXN), EC 6.3.2.9
   ATP + UDP-N-acetyl-alpha-D-muramoyl-L-alanine + D-glutamate => ADP + H+ + phosphate + UDP-N-acetyl-alpha-D-muramoyl-L-alanyl-D-glutamate  (system)
   Genes: WP_012000146.1

3. D-alanine-D-alanine ligase;D-alaninemdashD-alanine ligase;D-alanine--D-alanine ligase;D-alanine:D-alanine ligase (DALADALALIG-RXN), EC 6.3.2.4
   ATP + 2 D-alanine => ADP + D-alanyl-D-alanine + H+ + phosphate  (system)
   Genes: WP_012130527.1

4. UDP-N-acetylglucosamine 1-carboxyvinyltransferase;UDP-N-acetylglucosamine enolpyruvyl transferase (UDPNACETYLGLUCOSAMENOLPYRTRANS-RXN), EC 2.5.1.7
   phosphoenolpyruvate + UDP-N-acetyl-alpha-D-glucosamine => phosphate + UDP-N-acetyl-alpha-D-glucosamine-enolpyruvate  (system)
   Genes: murA [WP_012000226.1] or WP_012130485.1

5. UDP-N-acetylenolpyruvylglucosamine reductase;UDP-N-acetylenolpyruvoylglucosamine reductase (UDPNACETYLMURAMATEDEHYDROG-RXN), EC 1.3.1.98
   NADPH + H+ + UDP-N-acetyl-alpha-D-glucosamine-enolpyruvate => NADP+ + UDP-N-acetyl-alpha-D-muramate  (system)
   Genes: WP_012000263.1

6. UDP-N-acetylmuramatemdashL-alanine ligase;UDP-N-acetylmuramate--L-alanine ligase;UDP-N-acetylmuramoyl--L-alanine ligase (UDP-NACMUR-ALA-LIG-RXN), EC 6.3.2.8
   ATP + L-alanine + UDP-N-acetyl-alpha-D-muramate => ADP + UDP-N-acetyl-alpha-D-muramoyl-L-alanine + H+ + phosphate  (system)
   Genes: WP_012000021.1

Genes: WP_012130733.1, WP_012130527.1, WP_012000263.1, murA, WP_012130485.1, WP_012000146.1, WP_012000021.1